UMP biosynthesis III in an organism or community that the file does not name
Subsystem of Coproplasma_stercorigallinarum_corn_gapFilled_adapted (ParkinsonLab/Chicken_microbiome), a genome-scale metabolic model of an organism or community that the file does not name. It holds 9 reactions and 7 genes.

1. L-Glutamine amidohydrolase (rxn00189_c0), EC 6.3.5.5, 2.7.2.9
   H2O + L-Glutamine => NH3 + L-Glutamate  (cytosol)
   Genes: k141_132_2282_711 and k141_132_3348_2287
   KEGG R00256; MetaNetX MNXR100030

2. hydrogen-carbonate:L-glutamine amido-ligase (ADP-forming, carbamate-phosphorylating) (rxn00414_c0), EC 6.3.5.5, 2.7.2.9
   H2O + 2 ATP + L-Glutamine + H2CO3 => 2 H+ + 2 ADP + Phosphate + L-Glutamate + Carbamoylphosphate  (cytosol)
   Genes: k141_132_2282_711 and k141_132_3348_2287
   KEGG R00575; MetaNetX MNXR96485

3. Carbamoyl-phosphate:L-aspartate carbamoyltransferase (rxn01018_c0), EC 2.1.3.2
   L-Aspartate + Carbamoylphosphate <=> H+ + Phosphate + N-Carbamoyl-L-aspartate  (cytosol)
   Genes: k141_688_3519_2626
   KEGG R01397; MetaNetX MNXR96080

4. (S)-Dihydroorotate amidohydrolase (rxn01465_c0), EC 3.5.2.3
   H2O + S-Dihydroorotate <=> H+ + N-Carbamoyl-L-aspartate  (cytosol)
   Genes: k141_688_2602_1346
   KEGG R01993; MetaNetX MNXR97428

5. (S)-dihydroorotate:NAD+ oxidoreductase (rxn01361_c0), EC 1.3.1.14
   NAD + S-Dihydroorotate => H+ + NADH + Orotate  (cytosol)
   Genes: k141_14_1457_519
   KEGG R01869; MetaNetX MNXR97424

6. Orotidine-5'-phosphate:diphosphate phospho-alpha-D-ribosyl-transferase (rxn01362_c0), EC 2.4.2.10
   PRPP + Orotate => H+ + PPi + Orotidylic acid  (cytosol)
   Genes: k141_14_534_1
   KEGG R01870; MetaNetX MNXR102231

7. orotidine-5'-phosphate carboxy-lyase (UMP-forming) (rxn00710_c0), EC 4.1.1.23
   H+ + Orotidylic acid => CO2 + UMP  (cytosol)
   Genes: k141_688_1244_369
   KEGG R00965; MetaNetX MNXR102190

8. rxn07456 (rxn07456_c0), EC 6.3.5.5, 2.7.2.9
   2 ATP + NH3 + H2CO3 => 2 H+ + 2 ADP + Phosphate + Carbamoylphosphate  (cytosol)
   Genes: k141_132_2282_711 and k141_132_3348_2287
   KEGG R07641; MetaNetX MNXR96486

9. 5-fluorouridine monophosphate:diphosphate phospho-alpha-D-ribosyl-transferase (rxn11759_c0), EC 2.4.2.10
   PRPP + 5-FU => PPi + 5-Fluorouridine monophosphate  (cytosol)
   Genes: k141_14_534_1
   KEGG R08231; MetaNetX MNXR95071